One subsystem of Model Exported from COBRA Toolbox (emilpaulitz/PCM), a genome-scale metabolic model of an organism or community that the file does not name: 24 reactions and 26 genes.

reaction | equation | compartment | EC | gene rule | PMID
ATP:L-aspartate 4-phosphotransferase | Adenosine 5-triphosphate + Aspartate -> Adenosine 5-diphosphate + Aspartyl-4-phosphate | chloroplast | 2.7.2.4 | ATBay_0_1G38120 or ATBay_0_3G11100 or ATBay_0_4G26840 or ATBay_0_5G21080 | -
L-Aspartate-4-semialdehyde:NADP+ oxidoreductase (phosphorylating) | Nicotinamide adenine dinucleotide phosphate + Orthophosphate + Aspartate 4-semialdehyde <-> Nicotinamide adenine dinucleotide phosphate - reduced + H+, proton + Aspartyl-4-phosphate | chloroplast | 1.2.1.11 | - | -
L-Cysteine:2-oxoglutarate aminotransferase | alpha-Ketoglutarate, 2-Oxoglutarate + H+, proton + Cysteine <-> Glutamate + Mercaptopyruvate | chloroplast | 2.6.1.1 | ATBay_0_2G22120 or ATBay_0_4G38970 | -
3-Phosphoserine:2-oxoglutarate aminotransferase | alpha-Ketoglutarate, 2-Oxoglutarate + O-Phosphoserine <-> Glutamate + 3-Phosphohydroxypyruvate | chloroplast | 2.6.1.52 | ATBay_0_2G17770 or ATBay_0_4G42650 | -
3-Phospho-D-glycerate:NAD+ 2-oxidoreductase | Nicotinamide adenine dinucleotide + 3-Phosphoglycerate <-> Nicotinamide adenine dinucleotide - reduced + H+, proton + 3-Phosphohydroxypyruvate | chloroplast | 1.1.1.95 | ATBay_0_1G26640 or ATBay_0_3G28740 or ATBay_0_4G41250 | -
L-Homoserine:NAD+ oxidoreductase | Nicotinamide adenine dinucleotide + Homoserine <-> Nicotinamide adenine dinucleotide - reduced + H+, proton + Aspartate 4-semialdehyde | chloroplast | 1.1.1.3 | ATBay_0_1G38120 or ATBay_0_4G26840 | -
L-homoserine:NADP+ oxidoreductase | Nicotinamide adenine dinucleotide phosphate + Homoserine <-> Nicotinamide adenine dinucleotide phosphate - reduced + H+, proton + Aspartate 4-semialdehyde | chloroplast | 1.1.1.3 | ATBay_0_1G38120 or ATBay_0_4G26840 | -
O-phospho-L-serine:hydrogen-sulfide 2-amino-2-carboxyethyltransferase | H+, proton + Hydrosulfide + O-Phosphoserine -> Orthophosphate + Cysteine | chloroplast | 2.5.1.47 | ATBay_0_2G43060 | -
CTH synthase | Cysteine + O-Phosphohomoserine -> Orthophosphate + Cystathionine | chloroplast | 2.5.1.48 | ATBay_0_3G10130 | -
O-succinyl-L-homoserine succinate-lyase (adding cysteine) | Cysteine + O-Succinyl-L-homoserine <-> Cystathionine + Succinate | chloroplast | 2.5.1.48 | - | -
L-serine hydro-lyase (adding homocysteine; L-cystathionine-forming) | Serine + Homocysteine <-> H2O, water + Cystathionine | chloroplast | 4.2.1.22 | GRMZM2G569855_T02.CDS or GRMZM2G155323_T02.CDS or GRMZM2G082185_T01.CDS or GRMZM2G569855_T01.CDS or GRMZM2G155323_T01.CDS | -
D-cysteine sulfide-lyase (deaminating; pyruvate-forming) | H2O, water + D-Cysteine -> Ammonia + Pyruvate + H+, proton + Hydrosulfide | chloroplast | 4.4.1.15 | - | -
O4-succinyl-L-homoserine:hydrogen sulfide S-(3-amino-3-carboxypropyl)transferase; | H+, proton + Hydrosulfide + O-Succinyl-L-homoserine -> Homocysteine + Succinate | chloroplast | 2.5.1.48 | - | -
5-Methyltetrahydropteroyltri-L-glutamate:L-homocysteine S-methyltransferase | Homocysteine + 5-Methyltetrahydropteroyltri-L-glutamate -> L-Methionine + Tetrahydropteroyltri-L-glutamate | chloroplast | 2.1.1.14 | ATBay_0_5G28410 | -
ATP:L-methionine S-adenosyltransferase | H2O, water + Adenosine 5-triphosphate + L-Methionine -> Orthophosphate + Diphosphate, Pyrophosphate + S-Adenosylmethionine | chloroplast | 2.5.1.6 | GRMZM2G120302_T02.CDS or GRMZM2G120302_T01.CDS | -
succinyl-CoA:L-homoserine O-succinyltransferase | H+, proton + Homoserine + Succinyl-CoA <-> Coenzyme A + O-Succinyl-L-homoserine | chloroplast | 2.3.1.46 | unknown gene | -
O-succinyl-L-homoserine succinate-lyase (deaminating; 2-oxobutanoate-forming) | H2O, water + O-Succinyl-L-homoserine -> Ammonia + 2-Oxobutanoate + Succinate | chloroplast | 2.5.1.48 | - | -
O3-acetyl-L-serine:hydrogen-sulfide 2-amino-2-carboxyethyltransferase; | Hydrosulfide + O-Acetyl-L-serine -> Acetate + Cysteine | chloroplast | 2.5.1.47 | ATBay_0_2G43060 | -
cysteine racemase | Cysteine -> D-Cysteine | chloroplast | 5.1.1.10 | unknown gene | -
S-adenosyl-L-homocysteine hydrolase | H2O, water + Adenosylhomocysteine -> Homocysteine + Adenosine | chloroplast | 3.13.2.1 | Potri.001G320500 or Potri.017G059400 | -
3-mercaptopyruvate:sulfide sulfurtransferase | Mercaptopyruvate + Thioredoxin -> Pyruvate + 2 H+, proton + Hydrosulfide + Thioredoxin disulfide | chloroplast | 2.8.1.2 | - | -
H-Ser kinase | Adenosine 5-triphosphate + Homoserine -> Adenosine 5-diphosphate + H+, proton + O-Phosphohomoserine | chloroplast | 2.7.1.39 | ATBay_0_2G17430 | -
O-acetyl-L-serine:thiosulfate 2-amino-2-carboxyethyltransferase | O-Acetyl-L-serine + Thiosulfate -> Acetate + H+, proton + S-Sulfo-L-cysteine | chloroplast | 2.5.1.144 | At3g03630 | -
L-serine hydro-lyase | Serine -> H2O, water + Dehydroalanine | chloroplast | 4.3.1.17 | P25306 | -

Subsystem: Cysteine and methionine metabolism